Histidine metabolism in Sutterella wadsworthensis HGA0223
Subsystem of AGORA2 Sutterella wadsworthensis HGA0223, a genome-scale metabolic model of Sutterella wadsworthensis HGA0223, version 2.01. It holds 14 reactions and 15 genes.

1. ATP phosphoribosyltransferase, EC 2.4.2.17
   ATP + 5-Phospho-alpha-D-ribose 1-diphosphate -> Diphosphate + 1-(5-Phosphoribosyl)-ATP  (cytosol)
   Genes: 1203554.3.821_1.peg
   MetaNetX MNXR68424

2. phosphoribosyl-ATP pyrophosphatase, EC 3.6.1.31
   H2O + 1-(5-Phosphoribosyl)-ATP -> H+ + Diphosphate + 1-(5-Phosphoribosyl)-AMP  (cytosol)
   Genes: 1203554.3.814_5_4.peg
   MetaNetX MNXR4426

3. phosphoribosyl-AMP cyclohydrolase, EC 3.5.4.19
   H2O + 1-(5-Phosphoribosyl)-AMP -> 1-(5-Phosphoribosyl)-5-[(5-phosphoribosylamino)methylideneamino]imidazole-4-carboxamide  (cytosol)
   Genes: 1203554.3.814_5_4.peg
   MetaNetX MNXR4424

4. 1-(5-phosphoribosyl)-5-[(5-phosphoribosylamino)methylideneamino)imidazole-4-carboxamide isomerase, EC 5.3.1.16
   1-(5-Phosphoribosyl)-5-[(5-phosphoribosylamino)methylideneamino]imidazole-4-carboxamide <-> 5-[(5-phospho-1-deoxyribulos-1-ylamino)methylideneamino]-1-(5-phosphoribosyl)imidazole-4-carboxamide  (cytosol)
   Genes: 1203554.3.816_6.peg
   MetaNetX MNXR4439

5. Imidazole-glycerol-3-phosphate synthase, EC 2.4.2.-
   L-glutamine + 5-[(5-phospho-1-deoxyribulos-1-ylamino)methylideneamino]-1-(5-phosphoribosyl)imidazole-4-carboxamide -> 5-Amino-1-(5-Phospho-D-ribosyl)imidazole-4-carboxamide + D-erythro-1-(Imidazol-4-yl)glycerol 3-phosphate + L-glutamate + H+  (cytosol)
   Genes: 1203554.3.817_7.peg
   MetaNetX MNXR31741

6. imidazoleglycerol-phosphate dehydratase, EC 4.2.1.19
   D-erythro-1-(Imidazol-4-yl)glycerol 3-phosphate -> H2O + 3-(Imidazol-4-yl)-2-oxopropyl phosphate  (cytosol)
   Genes: 1203554.3.818_11_8.peg
   MetaNetX MNXR3090

7. Histidinol-phosphate aminotransferase (EC 2.6.1.9)
   2-Oxoglutarate + L-Histidinol phosphate <-> L-glutamate + 3-(Imidazol-4-yl)-2-oxopropyl phosphate  (cytosol)
   Genes: 1203554.3.498_9.peg or 1203554.3.819_9.peg
   MetaNetX MNXR31722

8. formimidoylglutamase, EC 3.5.3.8
   N-Formimidoyl-L-glutamate + H2O + H+ -> Formamide + L-glutamate  (cytosol)
   Genes: HMPREF1476_RS10485
   MetaNetX MNXR33152

9. histidinol-phosphatase, EC 3.1.3.15
   H2O + L-Histidinol phosphate -> L-Histidinol + phosphate  (cytosol)
   Genes: 1203554.3.818_11_8.peg
   MetaNetX MNXR2969

10. histidinol dehydrogenase, EC 1.1.1.23
   H2O + L-Histidinol + 2 NAD+ -> 3 H+ + L-histidine + 2 NADH  (cytosol)
   Genes: 1203554.3.820_15.peg
   MetaNetX MNXR2968

11. L-histidinol:NAD+ oxidoreductase
   L-Histidinol + NAD+ <-> H+ + L-Histidinal + NADH  (cytosol)
   Genes: (WP_005430184.1 or HMPREF1476_RS04000) or (WP_005430184.1 or HMPREF1476_RS04000)
   MetaNetX MNXR58251

12. L-histidinal:NAD+ oxidoreductase
   H2O + L-Histidinal + NAD+ -> 2 H+ + L-histidine + NADH  (cytosol)
   Genes: (WP_005430184.1 or HMPREF1476_RS04000) or (HMPREF1476_RS04000 or WP_005430184.1)
   MetaNetX MNXR59227

13. Imidazole Acetaldeyde Dehydrogenase, EC 1.2.1.3
   H2O + imidazole-4-acetaldehyde + NAD+ -> 2 H+ + imidazol-4-ylacetate + NADH  (cytosol)
   Genes: HMPREF1476_RS08315 or HMPREF1476_RS07860
   Rhea 31062; KEGG R04065; MetaNetX MNXR95745

14. N-Formyl-L-aspartate amidohydrolase
   H2O + N-Formyl-L-aspartate <-> L-aspartate + Formate  (cytosol)
   Genes: pncA or HMPREF1476_RS04890